# Lysine degradation - Chlorobium phaeobacteroides DSM 266
KEGG pathway cph00310
Organism: Chlorobium phaeobacteroides DSM 266 (Prokaryotes > Bacteria > Chlorobiota > Chlorobium)
Derived from the reference map by orthology, which does not show that the pathway is active here.
Class: Metabolism > Amino acid metabolism

Reactions:
- 5-Oxopentanoate <=> Glutarate. 5-Oxopentanoate + NAD+ + H2O <=> Glutarate + NADH + H+ (R02401, EC 1.2.1.20). Catalysed by succinate-semialdehyde dehydrogenase / glutarate-semialdehyde dehydrogenase: Cpha266_2070.
- Enzyme N6-(dihydrolipoyl)lysine => Enzyme N6-(lipoyl)lysine. Enzyme N6-(dihydrolipoyl)lysine + NAD+ <=> Enzyme N6-(lipoyl)lysine + NADH + H+ (R07618, EC 1.8.1.4). Catalysed by dihydrolipoyl dehydrogenase: Cpha266_0726, Cpha266_1632.
- 4-Trimethylammoniobutanal => 4-Trimethylammoniobutanoate. 4-Trimethylammoniobutanal + NAD+ + H2O <=> 4-Trimethylammoniobutanoate + NADH + H+ (R03283, EC 1.2.1.3). Catalysed by aldehyde dehydrogenase (NAD+): Cpha266_2158.
